AGORA2 Enterococcus faecalis TX0855: Vitamin A metabolism
Organism: Enterococcus faecalis TX0855
5 reactions and 8 genes.

reaction | equation | compartment | EC | gene rule | PMID
BCDO: Beta-Carotene Dioxygenase | beta-carotene + O2 -> 2 All-trans-Retinal | cytosol | 1.13.11.63, 1.14.99.36 | WP_002404148.1 | -
RDH1: Retinol Dehydrogenase (All-Trans) | Nicotinamide adenine dinucleotide + All-trans-Retinol <-> proton + Nicotinamide adenine dinucleotide - reduced + All-trans-Retinal | cytosol | 1.1.1.1, 1.1.1.105 | WP_002371115.1 or HMPREF9514_RS12830 or WP_002354901.1 or HMPREF9514_RS06760 | -
RETI1: Retinol Isomerase (11-Cis) | All-trans-Retinol <-> 11-cis-retinol | cytosol | 5.2.1.7 | WP_002357096.1 | -
HMR_6671: Long-Chain-Alcohol O-Fatty-Acyltransferase | Palmitoyl-CoA (n-C16:0CoA) + 11-cis-retinol <-> 11-Cis-Retinyl-Palmitate + Coenzyme A | cytosol | 2.3.1.75, 2.3.1.76, 2.3.1.135 | WP_002355836.1 or HMPREF9514_RS07045 | -
RTNLAT: Acyl-CoA:retinol O-acyltransferase | Acyl coenzyme A + All-trans-Retinol <-> Retinyl Ester + Coenzyme A + proton | cytosol | - | HMPREF9514_RS07045 or WP_002355836.1 | -